Pathway: Microbial metabolism in diverse environments - Acetobacterium carbinolicum
KEGG pathway acag01120
Organism: Acetobacterium carbinolicum (Prokaryotes > Bacteria > Clostridia > Acetobacterium)
Derived from the reference map by orthology, which does not show that the pathway is active here.
Only part of this genome's gene assignments is listed here.
Class: Pathway map

Reactions
  Acetaldehyde <=> Acetyl-CoA. Acetaldehyde + CoA + NAD+ <=> Acetyl-CoA + NADH + H+ (R00228, EC 1.2.1.10). Catalysed by acetaldehyde dehydrogenase / alcohol dehydrogenase: adhE (ACIZ62_16490).
  Acetyl phosphate <=> Acetyl-CoA. Acetyl-CoA + Orthophosphate <=> CoA + Acetyl phosphate (R00230, EC 2.3.1.8). Catalysed by putative phosphotransacetylase: pduL (ACIZ62_04805), pduL (ACIZ62_13070).
  L-Glutamyl-tRNA(Glu) <=> (S)-4-Amino-5-oxopentanoate. L-Glutamyl-tRNA(Glu) + NADPH + H+ <=> (S)-4-Amino-5-oxopentanoate + tRNA(Glu) + NADP+ (R04109, EC 1.2.1.70). Catalysed by glutamyl-tRNA reductase: hemA (ACIZ62_02660).
  Ethanol <=> Acetaldehyde. Ethanol + NAD+ <=> Acetaldehyde + NADH + H+ (R00754, EC 1.1.1.1). Catalysed by acetaldehyde dehydrogenase / alcohol dehydrogenase: adhE.
  Butanal <=> Butanoyl-CoA. Butanal + CoA + NAD+ <=> Butanoyl-CoA + NADH + H+ (R01172, EC 1.2.1.10). Catalysed by acetaldehyde dehydrogenase / alcohol dehydrogenase: adhE.
  2,3,4,5-Tetrahydrodipicolinate <=> (2S,4S)-4-Hydroxy-2,3,4,5-tetrahydrodipicolinate. 2,3,4,5-Tetrahydrodipicolinate + NAD+ + H2O <=> (2S,4S)-4-Hydroxy-2,3,4,5-tetrahydrodipicolinate + NADH + H+ (R04198, EC 1.17.1.8). Catalysed by 4-hydroxy-tetrahydrodipicolinate reductase: dapB (ACIZ62_08460).
  2,3,4,5-Tetrahydrodipicolinate <=> (2S,4S)-4-Hydroxy-2,3,4,5-tetrahydrodipicolinate. 2,3,4,5-Tetrahydrodipicolinate + NADP+ + H2O <=> (2S,4S)-4-Hydroxy-2,3,4,5-tetrahydrodipicolinate + NADPH + H+ (R04199, EC 1.17.1.8). Catalysed by 4-hydroxy-tetrahydrodipicolinate reductase: dapB.
  trans-3-Chloro-2-propene-1-ol <=> trans-3-Chloroallyl aldehyde. trans-3-Chloro-2-propene-1-ol + NAD+ <=> trans-3-Chloroallyl aldehyde + NADH + H+ (R05233, EC 1.1.1.1). Catalysed by acetaldehyde dehydrogenase / alcohol dehydrogenase: adhE.
  cis-3-Chloro-2-propene-1-ol <=> cis-3-Chloroallyl aldehyde. cis-3-Chloro-2-propene-1-ol + NAD+ <=> cis-3-Chloroallyl aldehyde + NADH + H+ (R05234, EC 1.1.1.1). Catalysed by acetaldehyde dehydrogenase / alcohol dehydrogenase: adhE.
  1-Hydroxymethylnaphthalene <=> 1-Naphthaldehyde. 1-Hydroxymethylnaphthalene + NAD+ <=> 1-Naphthaldehyde + NADH + H+ (R06917, EC 1.1.1.1). Catalysed by acetaldehyde dehydrogenase / alcohol dehydrogenase: adhE.
  (2-Naphthyl)methanol <=> 2-Naphthaldehyde. (2-Naphthyl)methanol + NAD+ <=> 2-Naphthaldehyde + NADH + H+ (R06927, EC 1.1.1.1). Catalysed by acetaldehyde dehydrogenase / alcohol dehydrogenase: adhE.
